De Novo Triacylglycerol Biosynthesis TG(a-25:0/i-15:0/i-20:0) (SMP0107197, PW108238)

Organism: Rattus norvegicus
Category: Metabolic

Summary
A triglyceride (TG, triacylglycerol, TAG, or triacylglyceride) is an ester derived from glycerol and three fatty acids. Triglycerides are the main constituents of body fat in humans and other animals, as well as vegetable fat. They are also present in the blood to enable the bidirectional transference of adipose fat and blood glucose from the liver, and are a major component of human skin oils (Wikipedia). De novo biosynthesis of triglycerides is also known as the phosphatidic acid pathway, and it is mainly associated with the liver and adipose tissue. All membrane-localized enzymes are coloured dark green in the image. First, dihydroxyacetone phosphate (or glycerone phosphate) from glycolysis is used by the cytosolic enzyme glycerol-3-phosphate dehydrogenase [NAD(+)] to synthesize sn-glycerol 3-phosphate. Second, the mitochondrial outer membrane enzyme glycerol-3-phosphate acyltransferase esterifies an acyl-group to the sn-1 position of sn-glycerol 3-phosphate to form 1-acyl-sn-glycerol 3-phosphate (lysophosphatidic acid or LPA). The next three steps are localized to the endoplasmic reticulum membrane. The enzyme 1-acyl-sn-glycerol-3-phosphate acyltransferase converts LPA into phosphatidic acid (1,2-diacyl-sn-glycerol 3-phosphate) by esterifying an acyl-group to the sn-2 position of the glycerol backbone. Next, magnesium-dependent phosphatidate phosphatase catalyzes the conversion of phosphatidic acid into diacylglycerol. Last, the enzyme diacylglycerol O-acyltransferase synthesizes triacylglycerol from diacylglycerol and a fatty acyl-CoA.

Proteins
Glycerol-3-phosphate dehydrogenase [NAD(+)] (Gpd1l, D3ZAP9); Glycerol-3-phosphate acyltransferase 2, mitochondrial (Gpat2, D3ZI76); 1-acylglycerol-3-phosphate O-acyltransferase 1; Lipin 2; Diacylglycerol O-acyltransferase 1 (Dgat1, Q9ERM3)

Metabolites
Anteisopentacosanoyl-CoA; Coenzyme A; DG(a-25:0/i-15:0/0:0); Dihydroxyacetone phosphate; Glycerol 3-phosphate; Hydrogen Ion; Isoeicosanoyl-CoA; Isopentadecanoyl-CoA; LPA(a-25:0/0:0); NAD; NADH; PA(a-25:0/i-15:0); Phosphate; TG(a-25:0/i-15:0/i-20:0); Water

Reactions
1. NADH + Dihydroxyacetone phosphate + Hydrogen Ion => NAD + Glycerol 3-phosphate; catalyst: Glycerol-3-phosphate dehydrogenase [NAD(+)], cytoplasmic (Gpd1l)
2. Anteisopentacosanoyl-CoA + Glycerol 3-phosphate => Coenzyme A + LPA(a-25:0/0:0); catalyst: Glycerol-3-phosphate acyltransferase 2, mitochondrial (Gpat2)
3. Transport: LPA(a-25:0/0:0) [Mitochondrial Outer Membrane] => LPA(a-25:0/0:0) [Endoplasmic Reticulum Membrane]
4. LPA(a-25:0/0:0) + Isopentadecanoyl-CoA => Coenzyme A + PA(a-25:0/i-15:0); catalyst: 1-acylglycerol-3-phosphate O-acyltransferase 1
5. Water + PA(a-25:0/i-15:0) => DG(a-25:0/i-15:0/0:0) + Phosphate; catalyst: Lipin 2
6. DG(a-25:0/i-15:0/0:0) + Isoeicosanoyl-CoA => Coenzyme A + TG(a-25:0/i-15:0/i-20:0); catalyst: Diacylglycerol O-acyltransferase (Dgat1)

Linked pathways
Glycolysis via Dihydroxyacetone phosphate